Pentose phosphate pathway in Gardnerella vaginalis
Subsystem of 2702.167 (emmamglass/bacterialvaginosis_interactions), a genome-scale metabolic model of Gardnerella vaginalis. It holds 14 reactions and 18 genes.
The model file names no subsystems; reactions are grouped by the subsystem or pathway that their identifiers have in BiGG, VMH, KEGG or MetaCyc, so a group may be only a fragment of its pathway.
Identifiers like gva:HMPREF0424_0298 are KEGG genes, often of other species, which seem to stand in for this genome's matching genes.

- Ribose 1-phosphate <=> alpha-D-Ribose 5-phosphate in the cytosol. Phosphoglucomutase (EC 5.4.2.2, 5.4.2.7), encoded by gva:HMPREF0424_0298 or stur:STURON_00823.
- D-Xylulose5-phosphate + alpha-D-Ribose 5-phosphate <=> Glyceraldehyde3-phosphate + Sedoheptulose7-phosphate in the cytosol. Transketolase (EC 2.2.1.1), encoded by apv:Apar_0129 or gva:HMPREF0424_0902.
- Glyceraldehyde3-phosphate + Sedoheptulose7-phosphate <=> D-fructose-6-phosphate + D-Erythrose4-phosphate in the cytosol. Transaldolase (EC 2.2.1.2), encoded by gvg:HMPREF0421_20790.
- D-Xylulose5-phosphate + D-Erythrose4-phosphate <=> 6-O-phosphonato-beta-D-fructofuranose + Glyceraldehyde3-phosphate in the cytosol. D-Fructose 6-phosphate:D-glyceraldehyde-3-phosphate glycolaldehyde transferase (EC 2.2.1.1), encoded by apv:Apar_0129 or gva:HMPREF0424_0902.
- ATP + D-Ribose <=> ADP + H+ + ribose-5-phosphate in the cytosol. Ribokinase (EC 2.7.1.15), encoded by phau:PH4a_17015 or gvh:HMPREF9231_0377.
- ribose-5-phosphate <=> D-Ribulose5-phosphate in the cytosol. 5-phosphoribose isomerase (EC 5.3.1.6), encoded by gvh:HMPREF9231_1170.
- 6-Phospho-D-gluconate + NADP <=> NADPH + CO2 + D-Ribulose5-phosphate in the cytosol. Phosphogluconate Dehydrogenase (Decarboxylating) (EC 1.1.1.351, 1.1.1.44), encoded by snu:SPNA45_01674 or gvg:HMPREF0421_20299 or gvg:HMPREF0421_21329.
- D-Ribulose5-phosphate <=> D-Xylulose5-phosphate in the cytosol. Erythrose-4-Phosphate Epimerase (EC 5.1.3.1), encoded by gvh:HMPREF9231_0758.
- Phosphate + D-Xylulose5-phosphate => H2O + Glyceraldehyde3-phosphate + Acetylphosphate in the cytosol. D-Xylulose 5-Phosphate D-Glyceraldehyde-3-Phosphate-Lyase (Adding Phosphate; Acetyl-Phosphate-Forming) (EC 4.1.2.22, 4.1.2.9), encoded by gva:HMPREF0424_0625.
- ATP + ribose-5-phosphate <=> AMP + H+ + PRPP in the cytosol. 5-phosphoribose pyrophosphorylase (EC 2.7.6.1), encoded by gvh:HMPREF9231_0708 or gvh:HMPREF9231_0378.
- deoxyribose-5-phosphate + ADP + H+ <=> Thyminose + ATP in the cytosol. Deoxyribokinase (EC 2.7.1.15), encoded by phau:PH4a_17015 or gvh:HMPREF9231_0377.
- NADP + beta-D-Glucose 6-phosphate <=> NADPH + H+ + 6-phospho-D-glucono-1-5-lactone in the cytosol. 6-phosphoglucose dehydrogenase (EC 1.1.1.49), encoded by gvg:HMPREF0421_21326.
- 6-phospho-D-glucono-1-5-lactone + H2O <=> H+ + 6-Phospho-D-gluconate in the cytosol. 6-Phosphogluconolactonase (EC 3.1.1.31), encoded by gvg:HMPREF0421_21328.
- GLCN + ATP <=> ADP + H+ + 6-Phospho-D-gluconate in the cytosol. Gluconokinase (EC 2.7.1.12), encoded by gvg:HMPREF0421_20297.